AGORA2 Escherichia coli 8 0416: Primary amine metabolism
Organism: Escherichia coli 8 0416
3 reactions and 4 genes.

1. Octopamine hydro-lyase (deaminating)
   p-Hydroxyphenylethanolamine <=> (4-hydroxyphenyl)acetaldehyde + Ammonium  (cytosol)
   Genes: WP_000174589.1 or BF06_RS11990

2. NADH:trimethylamine-N-oxide oxidoreductase, irreversible
   FAD + H2O + trimethylamine => FADH2 + H+ + Trimethylamine N-oxide  (cytosol)
   Genes: BF06_RS14815 or BF06_RS20380

3. NADH:trimethylamine-N-oxide oxidorductase, irreversible
   2 H+ + NADH + Trimethylamine N-oxide => H2O + NAD+ + trimethylamine  (cytosol)
   Genes: BF06_RS20380 or BF06_RS14815